Transport, periplasmatic in Escherichia coli P0304816 12 (part 3 of 6)
Subsystem of AGORA2 Escherichia coli P0304816 12, a genome-scale metabolic model of Escherichia coli P0304816 12, version 2.01. It holds 1146 reactions.

- crotonobetaine [cytosol] → crotonobetaine [periplasm]. Crotonobetaine transport, periplasmatic, no gene assigned.
- Cu2+ [extracellular space] ⇌ Cu2+ [periplasm]. Cu2+ diffusion extracellular to periplasm, no gene assigned.
- ATP [cytosol] + Cu2+ [periplasm] + Water [cytosol] → ADP [cytosol] + Cu2+ [cytosol] + proton [cytosol] + hydrogenphosphate [cytosol]. Copper transport via ABC system, periplasmatic, no gene assigned.
- ATP [cytosol] + Cu2+ [cytosol] + Water [cytosol] → ADP [cytosol] + Cu2+ [periplasm] + proton [cytosol] + hydrogenphosphate [cytosol]. Copper export via ATPase, periplasmatic, no gene assigned.
- cerivastatin-M1-glucuronide [extracellular space] ⇌ cerivastatin-M1-glucuronide [periplasm]. cerivastatin-M1-glucuronide diffusion extracellular to periplasm, no gene assigned.
- cerivastatin-M1-glucuronide [periplasm] + proton [periplasm] → cerivastatin-M1-glucuronide [cytosol] + proton [cytosol]. Glucuronate transport in via proton symport cerivastatin-M1-glucuronide, periplasmatic, no gene assigned.
- cerivastatin-M23-glucuronide [extracellular space] ⇌ cerivastatin-M23-glucuronide [periplasm]. cerivastatin-M23-glucuronide diffusion extracellular to periplasm, no gene assigned.
- cerivastatin-M23-glucuronide [periplasm] + proton [periplasm] → cerivastatin-M23-glucuronide [cytosol] + proton [cytosol]. Glucuronate transport in via proton symport cerivastatin-M23-glucuronide, periplasmatic, no gene assigned.
- Cyanate [extracellular space] ⇌ Cyanate [periplasm]. Cyanate diffusion extracellular to periplasm, no gene assigned.
- Cyanate [periplasm] + proton [periplasm] → Cyanate [cytosol] + proton [cytosol]. Cyanate transport via proton symport, periplasmatic, no gene assigned.
- Cytidine [extracellular space] ⇌ Cytidine [periplasm]. Cytidine diffusion extracellular to periplasm, no gene assigned.
- Cytidine [periplasm] + proton [periplasm] → Cytidine [cytosol] + proton [cytosol]. cytidine transport in via proton symport, periplasmatic, no gene assigned.
- Cytidine [periplasm] + Sodium [periplasm] → Cytidine [cytosol] + Sodium [cytosol]. Cytidine Transport in via Sodium Symport, periplasmatic, no gene assigned.
- Clonazepam [extracellular space] ⇌ Clonazepam [periplasm]. Clonazepam diffusion extracellular to periplasm, no gene assigned.
- Deaminated Amiodarone Glucuronide (M14) [extracellular space] ⇌ Deaminated Amiodarone Glucuronide (M14) [periplasm]. Deaminated Amiodarone Glucuronide (M14) diffusion extracellular to periplasm, no gene assigned.
- Deaminated Amiodarone Glucuronide (M14) [periplasm] + proton [periplasm] → Deaminated Amiodarone Glucuronide (M14) [cytosol] + proton [cytosol]. Glucuronate transport in via proton symport Deaminated Amiodarone Glucuronide (M14), periplasmatic, no gene assigned.
- Deaminated Amiodarone (M5) [cytosol] → Deaminated Amiodarone (M5) [periplasm]. beta-glucuronidase reaction product export Deaminated Amiodarone (M5), periplasmatic, no gene assigned.
- Deaminated Amiodarone (M5) [extracellular space] ⇌ Deaminated Amiodarone (M5) [periplasm]. Deaminated Amiodarone (M5) diffusion extracellular to periplasm, no gene assigned.
- 2-deoxyadenosine [extracellular space] ⇌ 2-deoxyadenosine [periplasm]. 2-deoxyadenosine diffusion extracellular to periplasm, no gene assigned.
- 2-deoxyadenosine [periplasm] + proton [periplasm] ⇌ 2-deoxyadenosine [cytosol] + proton [cytosol]. deoxyadenosine transport in via proton symport reversible, periplasmatic, no gene assigned.
- Diclofenac Acyl Glucuronide [extracellular space] ⇌ Diclofenac Acyl Glucuronide [periplasm]. Diclofenac Acyl Glucuronide diffusion extracellular to periplasm, no gene assigned.
- Diclofenac Acyl Glucuronide [periplasm] + proton [periplasm] → Diclofenac Acyl Glucuronide [cytosol] + proton [cytosol]. Glucuronate transport in via proton symport Diclofenac Acyl Glucuronide, periplasmatic, no gene assigned.
- Diclofenac [cytosol] → Diclofenac [periplasm]. beta-glucuronidase reaction product export Diclofenac, periplasmatic, no gene assigned.
- Diclofenac [extracellular space] ⇌ Diclofenac [periplasm]. Diclofenac diffusion extracellular to periplasm, no gene assigned.
- Deoxycytidine [extracellular space] ⇌ Deoxycytidine [periplasm]. Deoxycytidine diffusion extracellular to periplasm, no gene assigned.
- Deoxycytidine [periplasm] + proton [periplasm] ⇌ Deoxycytidine [cytosol] + proton [cytosol]. deoxycytidine transport in via proton symport reversible, periplasmatic, no gene assigned.
- Di-N-Desethylamiodarone Glucuronide Conjugate (DDEA_Glc) [extracellular space] ⇌ Di-N-Desethylamiodarone Glucuronide Conjugate (DDEA_Glc) [periplasm]. Di-N-Desethylamiodarone Glucuronide Conjugate (DDEA_Glc)  diffusion extracellular to periplasm, no gene assigned.
- Di-N-Desethylamiodarone Glucuronide Conjugate (DDEA_Glc) [periplasm] + proton [periplasm] → Di-N-Desethylamiodarone Glucuronide Conjugate (DDEA_Glc) [cytosol] + proton [cytosol]. Glucuronate transport in via proton symport Di-N-Desethylamiodarone Glucuronide Conjugate (DDEA_Glc), periplasmatic, no gene assigned.
- Di-N-Desethylamiodarone (DDEA) [cytosol] → Di-N-Desethylamiodarone (DDEA) [periplasm]. beta-glucuronidase reaction product export Di-N-Desethylamiodarone (DDEA), periplasmatic, no gene assigned.
- Di-N-Desethylamiodarone (DDEA) [extracellular space] ⇌ Di-N-Desethylamiodarone (DDEA) [periplasm]. Di-N-Desethylamiodarone (DDEA)  diffusion extracellular to periplasm, no gene assigned.
- Desmethylastemozole Glucuronide [extracellular space] ⇌ Desmethylastemozole Glucuronide [periplasm]. Desmethylastemozole Glucuronide diffusion extracellular to periplasm, no gene assigned.
- Desmethylastemozole Glucuronide [periplasm] + proton [periplasm] → Desmethylastemozole Glucuronide [cytosol] + proton [cytosol]. Glucuronate transport in via proton symport Desmethylastemozole Glucuronide, periplasmatic, no gene assigned.
- Desmethylastemizole [cytosol] → Desmethylastemizole [periplasm]. beta-glucuronidase reaction product export Desmethylastemizole, periplasmatic, no gene assigned.
- Desmethylastemizole [extracellular space] ⇌ Desmethylastemizole [periplasm]. Desmethylastemizole diffusion extracellular to periplasm, no gene assigned.
- Gemcitabine [extracellular space] ⇌ Gemcitabine [periplasm]. Gemcitabine diffusion extracellular to periplasm, no gene assigned.
- Gemcitabine + Water + proton → 2,2-Difluorodeoxyuridine + Ammonium in the periplasm. Cytidine Deaminase (Gemcitabine), periplasmatic, no gene assigned.
- 2,2-Difluorodeoxyuridine [extracellular space] ⇌ 2,2-Difluorodeoxyuridine [periplasm]. 2,2-Difluorodeoxyuridine diffusion extracellular to periplasm, no gene assigned.
- Deoxyguanosine [extracellular space] ⇌ Deoxyguanosine [periplasm]. Deoxyguanosine diffusion extracellular to periplasm, no gene assigned.
- Deoxyguanosine [periplasm] + proton [periplasm] → Deoxyguanosine [cytosol] + proton [cytosol]. deoxyguanosine transport in via proton symport, periplasmatic, no gene assigned.
- 5,6-Dihydro-5-fluorouracil [extracellular space] ⇌ 5,6-Dihydro-5-fluorouracil [periplasm]. 5,6-Dihydro-5-fluorouracil diffusion extracellular to periplasm, no gene assigned.
- 5,6-Dihydro-5-fluorouracil [periplasm] ⇌ 5,6-Dihydro-5-fluorouracil [cytosol]. 5,6-Dihydro 5-Fluoro Uracil Transport via Faciliated Diffusion, periplasmatic, no gene assigned.
- 2,3-dihydroxicinnamic acid [extracellular space] ⇌ 2,3-dihydroxicinnamic acid [periplasm]. 2,3-dihydroxicinnamic acid diffusion extracellular to periplasm, no gene assigned.
- 2,3-dihydroxicinnamic acid [periplasm] + proton [periplasm] ⇌ 2,3-dihydroxicinnamic acid [cytosol] + proton [cytosol]. 2,3-dihydroxicinnamic acid transport in via proton symport reversible, periplasmatic, no gene assigned.
- 3-(2,3-Dihydroxyphenyl)propanoate [extracellular space] ⇌ 3-(2,3-Dihydroxyphenyl)propanoate [periplasm]. 3-(2,3-Dihydroxyphenyl)propanoate diffusion extracellular to periplasm, no gene assigned.
- 3-(2,3-Dihydroxyphenyl)propanoate [periplasm] + proton [periplasm] ⇌ 3-(2,3-Dihydroxyphenyl)propanoate [cytosol] + proton [cytosol]. 3-(2,3-Dihydroxyphenyl)propanoate transport in via proton symport reversible, periplasmatic, no gene assigned.
- Digoxin 16-Glucuronide [extracellular space] ⇌ Digoxin 16-Glucuronide [periplasm]. Digoxin 16-Glucuronide diffusion extracellular to periplasm, no gene assigned.
- Digoxin 16-Glucuronide [periplasm] + proton [periplasm] → Digoxin 16-Glucuronide [cytosol] + proton [cytosol]. Glucuronate transport in via proton symport Digoxin 16-Glucuronide, periplasmatic, no gene assigned.
- Digoxin [cytosol] → Digoxin [periplasm]. beta-glucuronidase reaction product export Digoxin, periplasmatic, no gene assigned.
- Digoxin [extracellular space] ⇌ Digoxin [periplasm]. Digoxin diffusion extracellular to periplasm, no gene assigned.
- Deoxyinosine [extracellular space] ⇌ Deoxyinosine [periplasm]. Deoxyinosine diffusion extracellular to periplasm, no gene assigned.
- Deoxyinosine [periplasm] + proton [periplasm] → Deoxyinosine [cytosol] + proton [cytosol]. deoxyinosine transport in via proton symport, periplasmatic, no gene assigned.
- Deleobuvir Glucuronide [extracellular space] ⇌ Deleobuvir Glucuronide [periplasm]. Deleobuvir Glucuronide diffusion extracellular to periplasm, no gene assigned.
- Deleobuvir Glucuronide [periplasm] + proton [periplasm] → Deleobuvir Glucuronide [cytosol] + proton [cytosol]. Glucuronate transport in via proton symport Deleobuvir Glucuronide, periplasmatic, no gene assigned.
- Deleobuvir [cytosol] → Deleobuvir [periplasm]. beta-glucuronidase reaction product export Deleobuvir, periplasmatic, no gene assigned.
- Deleobuvir [extracellular space] ⇌ Deleobuvir [periplasm]. Deleobuvir diffusion extracellular to periplasm, no gene assigned.
- Dimethylamine [extracellular space] ⇌ Dimethylamine [periplasm]. Dimethylamine diffusion extracellular to periplasm, no gene assigned.
- Dimethylamine [periplasm] + proton [periplasm] ⇌ Dimethylamine [cytosol] + proton [cytosol]. Dimethylamine transport via proton symport, reversible, periplasmatic, no gene assigned.
- Dimethyl sulfoxide [extracellular space] ⇌ Dimethyl sulfoxide [periplasm]. Dimethyl sulfoxide diffusion extracellular to periplasm, no gene assigned.
- Dimethyl sulfide [extracellular space] ⇌ Dimethyl sulfide [periplasm]. Dimethyl sulfide diffusion extracellular to periplasm, no gene assigned.
- 5-O-Desmethyl Donepezil [cytosol] → 5-O-Desmethyl Donepezil [periplasm]. beta-glucuronidase reaction product export 5-O-Desmethyl Donepezil, periplasmatic, no gene assigned.
- 5-O-Desmethyl Donepezil [extracellular space] ⇌ 5-O-Desmethyl Donepezil [periplasm]. 5-O-Desmethyl Donepezil diffusion extracellular to periplasm, no gene assigned.
- 6-O-Desmethyldonepezil [cytosol] → 6-O-Desmethyldonepezil [periplasm]. beta-glucuronidase reaction product export 6-O-Desmethyldonepezil, periplasmatic, no gene assigned.
- 6-O-Desmethyldonepezil [extracellular space] ⇌ 6-O-Desmethyldonepezil [periplasm]. 6-O-Desmethyldonepezil diffusion extracellular to periplasm, no gene assigned.
- Donepezil Metabolite M11 [extracellular space] ⇌ Donepezil Metabolite M11 [periplasm]. Donepezil Metabolite M11 diffusion extracellular to periplasm, no gene assigned.
- Donepezil Metabolite M11 [periplasm] + proton [periplasm] → Donepezil Metabolite M11 [cytosol] + proton [cytosol]. Glucuronate transport in via proton symport Donepezil Metabolite M11, periplasmatic, no gene assigned.
- Donepezil Metabolite M12 [extracellular space] ⇌ Donepezil Metabolite M12 [periplasm]. Donepezil Metabolite M12 diffusion extracellular to periplasm, no gene assigned.
- Donepezil Metabolite M12 [periplasm] + proton [periplasm] → Donepezil Metabolite M12 [cytosol] + proton [cytosol]. Glucuronate transport in via proton symport Donepezil Metabolite M12, periplasmatic, no gene assigned.
- Donepezil Metabolite M13 [extracellular space] ⇌ Donepezil Metabolite M13 [periplasm]. Donepezil Metabolite M13 diffusion extracellular to periplasm, no gene assigned.
- Donepezil Metabolite M13 [periplasm] + proton [periplasm] → Donepezil Metabolite M13 [cytosol] + proton [cytosol]. Glucuronate transport in via proton symport Donepezil Metabolite M13, periplasmatic, no gene assigned.
- Donepezil Metabolite M14 [extracellular space] ⇌ Donepezil Metabolite M14 [periplasm]. Donepezil Metabolite M14 diffusion extracellular to periplasm, no gene assigned.
- Donepezil Metabolite M14 [periplasm] + proton [periplasm] → Donepezil Metabolite M14 [cytosol] + proton [cytosol]. Glucuronate transport in via proton symport Donepezil Metabolite M14, periplasmatic, no gene assigned.
- Donepezil Metabolite M9 [cytosol] → Donepezil Metabolite M9 [periplasm]. beta-glucuronidase reaction product export Donepezil Metabolite M9, periplasmatic, no gene assigned.
- Donepezil Metabolite M9 [extracellular space] ⇌ Donepezil Metabolite M9 [periplasm]. Donepezil Metabolite M9 diffusion extracellular to periplasm, no gene assigned.
- Etravarine Dihydroxylated Glucuronide [extracellular space] ⇌ Etravarine Dihydroxylated Glucuronide [periplasm]. Etravarine Dihydroxylated Glucuronide diffusion extracellular to periplasm, no gene assigned.
- Etravarine Dihydroxylated Glucuronide [periplasm] + proton [periplasm] → Etravarine Dihydroxylated Glucuronide [cytosol] + proton [cytosol]. Glucuronate transport in via proton symport Etravarine Dihydroxylated Glucuronide, periplasmatic, no gene assigned.
- Etravarine Dihydroxylated (M4, M5, M6) [cytosol] → Etravarine Dihydroxylated (M4, M5, M6) [periplasm]. beta-glucuronidase reaction product export Etravarine Dihydroxylated (M4  M5  M6), periplasmatic, no gene assigned.
- Etravarine Dihydroxylated (M4, M5, M6) [extracellular space] ⇌ Etravarine Dihydroxylated (M4, M5, M6) [periplasm]. Etravarine Dihydroxylated (M4, M5, M6) diffusion extracellular to periplasm, no gene assigned.
- Dihydroxyvoriconazole Glucuronide [extracellular space] ⇌ Dihydroxyvoriconazole Glucuronide [periplasm]. Dihydroxyvoriconazole Glucuronide diffusion extracellular to periplasm, no gene assigned.
- Dihydroxyvoriconazole Glucuronide [periplasm] + proton [periplasm] → Dihydroxyvoriconazole Glucuronide [cytosol] + proton [cytosol]. Glucuronate transport in via proton symport Dihydroxyvoriconazole Glucuronide, periplasmatic, no gene assigned.
- Dihydroxyvoriconazole [cytosol] → Dihydroxyvoriconazole [periplasm]. beta-glucuronidase reaction product export Dihydroxyvoriconazole, periplasmatic, no gene assigned.
- Dihydroxyvoriconazole [extracellular space] ⇌ Dihydroxyvoriconazole [periplasm]. Dihydroxyvoriconazole diffusion extracellular to periplasm, no gene assigned.
- 2-deoxy-D-ribose [extracellular space] ⇌ 2-deoxy-D-ribose [periplasm]. 2-deoxy-D-ribose diffusion extracellular to periplasm, no gene assigned.
- ATP [cytosol] + 2-deoxy-D-ribose [periplasm] + Water [cytosol] → ADP [cytosol] + 2-deoxy-D-ribose [cytosol] + proton [cytosol] + hydrogenphosphate [cytosol]. Deoxyribose transport via ABC system, periplasmatic, no gene assigned.
- Deoxyuridine [extracellular space] ⇌ Deoxyuridine [periplasm]. Deoxyuridine diffusion extracellular to periplasm, no gene assigned.
- Deoxyuridine [periplasm] + proton [periplasm] → Deoxyuridine [cytosol] + proton [cytosol]. deoxyuridine transport in via proton symport, periplasmatic, no gene assigned.
- Dextrorphan O-Glucuronide [extracellular space] ⇌ Dextrorphan O-Glucuronide [periplasm]. Dextrorphan O-Glucuronide diffusion extracellular to periplasm, no gene assigned.
- Dextrorphan O-Glucuronide [periplasm] + proton [periplasm] → Dextrorphan O-Glucuronide [cytosol] + proton [cytosol]. Glucuronate transport in via proton symport Dextrorphan O-Glucuronide, periplasmatic, no gene assigned.
- Dextrorphan [cytosol] → Dextrorphan [periplasm]. beta-glucuronidase reaction product export Dextrorphan, periplasmatic, no gene assigned.
- Dextrorphan [extracellular space] ⇌ Dextrorphan [periplasm]. Dextrorphan diffusion extracellular to periplasm, no gene assigned.
- Efavirenz Glucuronide [extracellular space] ⇌ Efavirenz Glucuronide [periplasm]. Efavirenz Glucuronide diffusion extracellular to periplasm, no gene assigned.
- Efavirenz Glucuronide [periplasm] + proton [periplasm] → Efavirenz Glucuronide [cytosol] + proton [cytosol]. Glucuronate transport in via proton symport Efavirenz Glucuronide, periplasmatic, no gene assigned.
- Efavirenz [cytosol] → Efavirenz [periplasm]. beta-glucuronidase reaction product export Efavirenz, periplasmatic, no gene assigned.
- Efavirenz [extracellular space] ⇌ Efavirenz [periplasm]. Efavirenz diffusion extracellular to periplasm, no gene assigned.
- Eltrombopag Glucuronide (M2) [extracellular space] ⇌ Eltrombopag Glucuronide (M2) [periplasm]. Eltrombopag Glucuronide (M2) diffusion extracellular to periplasm, no gene assigned.
- Eltrombopag Glucuronide (M2) [periplasm] + proton [periplasm] → Eltrombopag Glucuronide (M2) [cytosol] + proton [cytosol]. Glucuronate transport in via proton symport Eltrombopag Glucuronide (M2), periplasmatic, no gene assigned.
- Eltrombopag M3 (Glucuronide Conjugate) [extracellular space] ⇌ Eltrombopag M3 (Glucuronide Conjugate) [periplasm]. Eltrombopag M3 (Glucuronide Conjugate) diffusion extracellular to periplasm, no gene assigned.
- Eltrombopag M3 (Glucuronide Conjugate) [periplasm] + proton [periplasm] → Eltrombopag M3 (Glucuronide Conjugate) [cytosol] + proton [cytosol]. Glucuronate transport in via proton symport Eltrombopag M3 (Glucuronide Conjugate), periplasmatic, no gene assigned.
- Eltrombopag M4 (Glucuronide Conjugate) [extracellular space] ⇌ Eltrombopag M4 (Glucuronide Conjugate) [periplasm]. Eltrombopag M4 (Glucuronide Conjugate) diffusion extracellular to periplasm, no gene assigned.
- Eltrombopag M4 (Glucuronide Conjugate) [periplasm] + proton [periplasm] → Eltrombopag M4 (Glucuronide Conjugate) [cytosol] + proton [cytosol]. Glucuronate transport in via proton symport Eltrombopag M4 (Glucuronide Conjugate), periplasmatic, no gene assigned.
- Eltrombopag [cytosol] → Eltrombopag [periplasm]. beta-glucuronidase reaction product export Eltrombopag, periplasmatic, no gene assigned.
- Eltrombopag [extracellular space] ⇌ Eltrombopag [periplasm]. Eltrombopag diffusion extracellular to periplasm, no gene assigned.
- 17beta-estradiol 3-glucosiduronic acid [extracellular space] ⇌ 17beta-estradiol 3-glucosiduronic acid [periplasm]. 17beta-estradiol 3-glucosiduronic acid diffusion extracellular to periplasm, no gene assigned.
- 17beta-estradiol 3-glucosiduronic acid [periplasm] + proton [periplasm] → 17beta-estradiol 3-glucosiduronic acid [cytosol] + proton [cytosol]. Glucuronate transport in via proton symport estradiol-17-glucuronide, periplasmatic, no gene assigned.
- Estradiol c [cytosol] → Estradiol c [periplasm]. beta-glucuronidase reaction product export estradiol, periplasmatic, no gene assigned.
- Estradiol c [extracellular space] ⇌ Estradiol c [periplasm]. estradiol diffusion extracellular to periplasm, no gene assigned.
- 16-Glucuronide-estriol [extracellular space] ⇌ 16-Glucuronide-estriol [periplasm]. 16-Glucuronide-estriol diffusion extracellular to periplasm, no gene assigned.
- 16-Glucuronide-estriol [periplasm] + proton [periplasm] → 16-Glucuronide-estriol [cytosol] + proton [cytosol]. Glucuronate transport in via proton symport estriol-16-glucuronide, periplasmatic, no gene assigned.
- Estriol c [cytosol] → Estriol c [periplasm]. beta-glucuronidase reaction product export estriol, periplasmatic, no gene assigned.
- Estriol c [extracellular space] ⇌ Estriol c [periplasm]. estriol diffusion extracellular to periplasm, no gene assigned.
- estrone 3-glucosiduronic acid [extracellular space] ⇌ estrone 3-glucosiduronic acid [periplasm]. estrone 3-glucosiduronic acid diffusion extracellular to periplasm, no gene assigned.
- estrone 3-glucosiduronic acid [periplasm] + proton [periplasm] → estrone 3-glucosiduronic acid [cytosol] + proton [cytosol]. Glucuronate transport in via proton symport Estrone-3-glucuronide, periplasmatic, no gene assigned.
- Estrone cytosol [extracellular space] ⇌ Estrone cytosol [periplasm]. estrone diffusion extracellular to periplasm, no gene assigned.
- Estrone cytosol [cytosol] → Estrone cytosol [periplasm]. beta-glucuronidase reaction product export estrone, periplasmatic, no gene assigned.
- Ethanolamine [extracellular space] ⇌ Ethanolamine [periplasm]. etha[c] diffusion extracellular to periplasm, no gene assigned.
- Ethanolamine [periplasm] + proton [periplasm] → Ethanolamine [cytosol] + proton [cytosol]. Ethanolamine transport in via proton symport, periplasmatic, no gene assigned.
- ethanesulfonate [extracellular space] ⇌ ethanesulfonate [periplasm]. ethanesulfonate diffusion extracellular to periplasm, no gene assigned.
- ATP [cytosol] + ethanesulfonate [periplasm] + Water [cytosol] → ADP [cytosol] + ethanesulfonate [cytosol] + proton [cytosol] + hydrogenphosphate [cytosol]. ethanesulfonate transport via ABC system, periplasmatic, no gene assigned.
- Ethanol [extracellular space] ⇌ Ethanol [periplasm]. ethanol diffusion extracellular to periplasm, no gene assigned.
- Ethanol [periplasm] + proton [periplasm] ⇌ Ethanol [cytosol] + proton [cytosol]. ethanol reversible transport via proton symport, periplasmatic, no gene assigned.
- Ezetimibe Glucuronide [extracellular space] ⇌ Ezetimibe Glucuronide [periplasm]. Ezetimibe Glucuronide diffusion extracellular to periplasm, no gene assigned.
- Ezetimibe Glucuronide [periplasm] + proton [periplasm] → Ezetimibe Glucuronide [cytosol] + proton [cytosol]. Glucuronate transport in via proton symport Ezetimibe Glucuronide, periplasmatic, no gene assigned.
- Ezetimibe [cytosol] → Ezetimibe [periplasm]. beta-glucuronidase reaction product export Ezetimibe, periplasmatic, no gene assigned.
- Ezetimibe [extracellular space] ⇌ Ezetimibe [periplasm]. Ezetimibe diffusion extracellular to periplasm, no gene assigned.
- formaldehyde [extracellular space] ⇌ formaldehyde [periplasm]. formaldehyde diffusion extracellular to periplasm, no gene assigned.
- formaldehyde [periplasm] ⇌ formaldehyde [cytosol]. Free Diffusion, periplasmatic, no gene assigned.
- 5-Fluorocytosine [extracellular space] ⇌ 5-Fluorocytosine [periplasm]. 5-Fluorocytosine diffusion extracellular to periplasm, no gene assigned.
- 5-Fluorocytosine [periplasm] ⇌ 5-Fluorocytosine [cytosol]. 5-fluorocytosine transport via Faciliated Diffusion, periplasmatic, no gene assigned.
- Fe2+ [extracellular space] ⇌ Fe2+ [periplasm]. Fe2+ diffusion extracellular to periplasm, no gene assigned.
- ATP [cytosol] + Fe2+ [periplasm] + Water [cytosol] → ADP [cytosol] + Fe2+ [cytosol] + proton [cytosol] + hydrogenphosphate [cytosol]. iron (II) transport via ABC system, periplasmatic, no gene assigned.
- Fe3+ [extracellular space] ⇌ Fe3+ [periplasm]. Fe3+ diffusion extracellular to periplasm, no gene assigned.
- ATP [cytosol] + Fe3+ [periplasm] + Water [cytosol] → ADP [cytosol] + Fe3+ [cytosol] + proton [cytosol] + hydrogenphosphate [cytosol]. iron (III) transport via ABC system, periplasmatic (EC 3.6.3.30), no gene assigned.
- Fe3+ [periplasm] → Fe3+ [cytosol]. iron III transport, periplasmatic, no gene assigned.
- Ferrichrome [extracellular space] ⇌ Ferrichrome [periplasm]. Ferrichrome diffusion extracellular to periplasm, no gene assigned.
- ATP [cytosol] + Ferrichrome [periplasm] + Water [cytosol] → ADP [cytosol] + Ferrichrome [cytosol] + proton [cytosol] + hydrogenphosphate [cytosol]. Ferrichrome transport via ABC module, periplasmatic (EC 3.6.3.34), no gene assigned.
- Folate [cytosol] → Folate [periplasm]. Folate secretion, periplasmatic, no gene assigned.
- Folate [extracellular space] ⇌ Folate [periplasm]. Folate diffusion extracellular to periplasm, no gene assigned.
- Formate [extracellular space] ⇌ Formate [periplasm]. Formate diffusion extracellular to periplasm, no gene assigned.
- Formate [periplasm] + proton [periplasm] ⇌ Formate [cytosol] + proton [cytosol]. formate transport in via proton symport, periplasmatic, no gene assigned.
- D-Fructuronate [extracellular space] ⇌ D-Fructuronate [periplasm]. D-Fructuronate diffusion extracellular to periplasm, no gene assigned.
- D-Fructuronate [periplasm] + proton [periplasm] ⇌ D-Fructuronate [cytosol] + proton [cytosol]. D-fructuronate transport via proton symport, reversible, periplasmatic, no gene assigned.
- D-Fructose [extracellular space] ⇌ D-Fructose [periplasm]. D-Fructose diffusion extracellular to periplasm, no gene assigned.
- D-Fructose [periplasm] + Phosphoenolpyruvate [cytosol] → D-Fructose 1-phosphate [cytosol] + Pyruvate [cytosol]. D-fructose transport via PEP:Pyr PTS, periplasmatic, no gene assigned.
- L-Fucose 1-phosphate [extracellular space] ⇌ L-Fucose 1-phosphate [periplasm]. L-Fucose 1-phosphate diffusion extracellular to periplasm, no gene assigned.
- L-Fucose 1-phosphate [periplasm] + 2 hydrogenphosphate [cytosol] ⇌ L-Fucose 1-phosphate [cytosol] + 2 hydrogenphosphate [periplasm]. Fucose 1-phosphate transport via phosphate antiport, periplasmatic, no gene assigned.
- Fumarate [extracellular space] ⇌ Fumarate [periplasm]. Fumarate diffusion extracellular to periplasm, no gene assigned.
- Fumarate [periplasm] + 2 proton [periplasm] → Fumarate [cytosol] + 2 proton [cytosol]. Fumarate transport via proton symport (2 H), periplasmatic, no gene assigned.
- Fumarate [cytosol] ⇌ Fumarate [periplasm]. Fumarate transport via diffusion, periplasmatic, no gene assigned.
- Fumarate [periplasm] + proton [periplasm] → Fumarate [cytosol] + proton [cytosol]. fumarate irreversible transport via symport, periplasmatic, no gene assigned.
- fluvstatin-glucuronide [extracellular space] ⇌ fluvstatin-glucuronide [periplasm]. fluvstatin-glucuronide diffusion extracellular to periplasm, no gene assigned.
- fluvstatin-glucuronide [periplasm] + proton [periplasm] → fluvstatin-glucuronide [cytosol] + proton [cytosol]. Glucuronate transport in via proton symport fluvstatin-glucuronide, periplasmatic, no gene assigned.
- des-isopropyl-dihydro-fluvastatin-tetranor-glucuronide [extracellular space] ⇌ des-isopropyl-dihydro-fluvastatin-tetranor-glucuronide [periplasm]. des-isopropyl-dihydro-fluvastatin-tetranor-glucuronide diffusion extracellular to periplasm, no gene assigned.
- des-isopropyl-dihydro-fluvastatin-tetranor-glucuronide [periplasm] + proton [periplasm] → des-isopropyl-dihydro-fluvastatin-tetranor-glucuronide [cytosol] + proton [cytosol]. Glucuronate transport in via proton symport des-isopropyl-dihydro-fluvastatin-tetranor-glucuronide, periplasmatic, no gene assigned.
- des-isopropyl-dihydro-fluvastatin-tetranor [cytosol] → des-isopropyl-dihydro-fluvastatin-tetranor [periplasm]. beta-glucuronidase reaction product export des-isopropyl-dihydro-fluvastatin-tetranor, periplasmatic, no gene assigned.
- des-isopropyl-dihydro-fluvastatin-tetranor [extracellular space] ⇌ des-isopropyl-dihydro-fluvastatin-tetranor [periplasm]. des-isopropyl-dihydro-fluvastatin-tetranor diffusion extracellular to periplasm, no gene assigned.
- fluvastatin [cytosol] → fluvastatin [periplasm]. beta-glucuronidase reaction product export fluvastatin, periplasmatic, no gene assigned.
- fluvastatin [extracellular space] ⇌ fluvastatin [periplasm]. fluvastatin diffusion extracellular to periplasm, no gene assigned.
- D-Glucose 6-phosphate [extracellular space] ⇌ D-Glucose 6-phosphate [periplasm]. D-Glucose 6-phosphate diffusion extracellular to periplasm, no gene assigned.
- D-Glucose 6-phosphate [periplasm] + 2 hydrogenphosphate [cytosol] → D-Glucose 6-phosphate [cytosol] + 2 hydrogenphosphate [periplasm]. Glucose-6-phosphate transport via phosphate antiport, periplasmatic, no gene assigned.
- D-Galactonate [extracellular space] ⇌ D-Galactonate [periplasm]. D-Galactonate diffusion extracellular to periplasm, no gene assigned.
- D-Galactonate [periplasm] + proton [periplasm] ⇌ D-Galactonate [cytosol] + proton [cytosol]. D-galactonate transport via proton symport, reversible, periplasmatic, no gene assigned.
- D-Galactarate [extracellular space] ⇌ D-Galactarate [periplasm]. D-Galactarate diffusion extracellular to periplasm, no gene assigned.
- D-Galactarate [periplasm] + proton [periplasm] ⇌ D-Galactarate [cytosol] + proton [cytosol]. galactarate transport in via proton symport, periplasmatic, no gene assigned.
- galactitol [extracellular space] ⇌ galactitol [periplasm]. galactitol diffusion extracellular to periplasm, no gene assigned.
- galactitol [periplasm] + Phosphoenolpyruvate [cytosol] → Galactitol 1-phosphate [cytosol] + Pyruvate [cytosol]. Galactitol transport via PEP:Pyr PTS, periplasmatic, no gene assigned.
- D-Galacturonate [cytosol] + proton [cytosol] ⇌ D-Galacturonate [periplasm] + proton [periplasm]. galacturonate transport in via proton symport, periplasmatic, no gene assigned.
- D-Galacturonate [extracellular space] ⇌ D-Galacturonate [periplasm]. D-Galacturonate diffusion extracellular to periplasm, no gene assigned.
- D-Galactose [extracellular space] ⇌ D-Galactose [periplasm]. D-Galactose diffusion extracellular to periplasm, no gene assigned.
- ATP [cytosol] + D-Galactose [periplasm] + Water [cytosol] → ADP [cytosol] + D-Galactose [cytosol] + proton [cytosol] + hydrogenphosphate [cytosol]. D-galactose transport via ABC system, periplasmatic (EC 3.6.3.17), no gene assigned.
- D-Galactose [periplasm] ⇌ D-Galactose [cytosol]. Galactose Transport (Uniport), periplasmatic, no gene assigned.
- D-Galactose [periplasm] + 2 proton [periplasm] → D-Galactose [cytosol] + 2 proton [cytosol]. D-Galactose Transport via Proton Symport, periplasmatic, no gene assigned.
- D-Glucosamine [extracellular space] ⇌ D-Glucosamine [periplasm]. D-Glucosamine diffusion extracellular to periplasm, no gene assigned.
- D-Glucosamine [periplasm] + Phosphoenolpyruvate [cytosol] → D-Glucosamine 6-phosphate [cytosol] + Pyruvate [cytosol]. D-glucosamine transport via PEP:Pyr PTS, periplasmatic, no gene assigned.
- gamma-butyrobetaine [cytosol] → gamma-butyrobetaine [periplasm]. gamma-butyrobetaine transport, periplasmatic, no gene assigned.
- glucuronide-conjugate of 3-methoxy-acetaminophen [extracellular space] ⇌ glucuronide-conjugate of 3-methoxy-acetaminophen [periplasm]. glucuronide-conjugate of 3-methoxy-acetaminophen diffusion extracellular to periplasm, no gene assigned.
- glucuronide-conjugate of 3-methoxy-acetaminophen [periplasm] + proton [periplasm] → glucuronide-conjugate of 3-methoxy-acetaminophen [cytosol] + proton [cytosol]. Glucuronate transport in via proton symport glucuronide-conjugate of 3-methoxy-acetaminophen, periplasmatic, no gene assigned.
- D-gluconate [extracellular space] ⇌ D-gluconate [periplasm]. D-gluconate diffusion extracellular to periplasm, no gene assigned.
- D-gluconate [periplasm] + proton [periplasm] ⇌ D-gluconate [cytosol] + proton [cytosol]. D-gluconate transport via proton symport, reversible, periplasmatic, no gene assigned.
- D-glucarate(2-) [extracellular space] ⇌ D-glucarate(2-) [periplasm]. D-glucarate(2-) diffusion extracellular to periplasm, no gene assigned.
- D-glucarate(2-) [periplasm] + proton [periplasm] ⇌ D-glucarate(2-) [cytosol] + proton [cytosol]. glucarate transport in via proton symport, periplasmatic, no gene assigned.
- D-glucuronate [extracellular space] ⇌ D-glucuronate [periplasm]. D-glucuronate diffusion extracellular to periplasm, no gene assigned.
- D-glucuronate [periplasm] + proton [periplasm] ⇌ D-glucuronate [cytosol] + proton [cytosol]. glucuronate transport in via proton symport, periplasmatic, no gene assigned.
- D-glucose [extracellular space] ⇌ D-glucose [periplasm]. D-glucose diffusion extracellular to periplasm, no gene assigned.
- ATP [cytosol] + D-glucose [periplasm] + Water [cytosol] → ADP [cytosol] + D-glucose [cytosol] + proton [cytosol] + hydrogenphosphate [cytosol]. D-glucose transport via ABC system, periplasmatic (EC 3.6.3.17), no gene assigned.
- D-glucose [periplasm] + Phosphoenolpyruvate [cytosol] → D-Glucose 6-phosphate [cytosol] + Pyruvate [cytosol]. D-glucose transport via PEP:Pyr PTS, periplasmatic, no gene assigned.
- L-glutamine [extracellular space] ⇌ L-glutamine [periplasm]. L-glutamine diffusion extracellular to periplasm, no gene assigned.
- ATP [cytosol] + L-glutamine [periplasm] + Water [cytosol] → ADP [cytosol] + L-glutamine [cytosol] + proton [cytosol] + hydrogenphosphate [cytosol]. L-glutamine transport via ABC system, periplasmatic (EC 3.6.3.21), no gene assigned.
- L-glutamine [periplasm] + proton [periplasm] ⇌ L-glutamine [cytosol] + proton [cytosol]. L-glutamine reversible transport via proton symport, periplasmatic, no gene assigned.
- Galantamine Glucuronide [extracellular space] ⇌ Galantamine Glucuronide [periplasm]. Galantamine Glucuronide diffusion extracellular to periplasm, no gene assigned.
- Galantamine Glucuronide [periplasm] + proton [periplasm] → Galantamine Glucuronide [cytosol] + proton [cytosol]. Glucuronate transport in via proton symport Galantamine Glucuronide, periplasmatic, no gene assigned.
- Galantamine [cytosol] → Galantamine [periplasm]. beta-glucuronidase reaction product export Galantamine, periplasmatic, no gene assigned.
- Galantamine [extracellular space] ⇌ Galantamine [periplasm]. Galantamine diffusion extracellular to periplasm, no gene assigned.
- L-glutamate [extracellular space] ⇌ L-glutamate [periplasm]. L-glutamate diffusion extracellular to periplasm, no gene assigned.
- ATP [cytosol] + L-glutamate [periplasm] + Water [cytosol] → ADP [cytosol] + L-glutamate [cytosol] + proton [cytosol] + hydrogenphosphate [cytosol]. L-glutamate transport via ABC system, periplasmatic (EC 3.6.3.21), no gene assigned.
- L-glutamate [periplasm] + proton [periplasm] → L-glutamate [cytosol] + proton [cytosol]. L-glutamate transport in via proton symport, periplasmatic, no gene assigned.
- L-glutamate [periplasm] + Sodium [periplasm] → L-glutamate [cytosol] + Sodium [cytosol]. Major Facilitator (Mfs) Tcdb:2.A.18.6.3, periplasmatic, no gene assigned.
- Glycyl-L-asparagine [extracellular space] ⇌ Glycyl-L-asparagine [periplasm]. Glycyl-L-asparagine diffusion extracellular to periplasm, no gene assigned.
- ATP [cytosol] + Glycyl-L-asparagine [periplasm] + Water [cytosol] → ADP [cytosol] + Glycyl-L-asparagine [cytosol] + proton [cytosol] + hydrogenphosphate [cytosol]. Glycyl-L-asparagine transport via ABC system, periplasmatic, no gene assigned.